A KEGG organism pathway
Organism: Streptomyces sp. NEAU-S7GS2 (Prokaryotes > Bacteria > Actinomycetota > Kitasatosporales)
Derived from the reference map by orthology, which does not show that the pathway is active here.
Only part of this genome's gene assignments is listed here.

[Reactions]
* L-Histidinol phosphate <=> L-Histidinol. L-Histidinol phosphate + H2O <=> L-Histidinol + Orthophosphate (R03013, EC 3.1.3.15). Catalysed by histidinol-phosphatase: hisN (DKG71_27585).
* Glycine <=> Ammonia. Glycine + Tetrahydrofolate + NAD+ <=> 5,10-Methylenetetrahydrofolate + Ammonia + CO2 + NADH + H+ (R01221, EC 1.4.1.27). Catalysed by glycine cleavage system T protein (aminomethyltransferase): gcvT (DKG71_28840).
* L-Glutamate + L-Cysteine => gamma-L-Glutamyl-L-cysteine. ATP + L-Glutamate + L-Cysteine <=> ADP + Orthophosphate + gamma-L-Glutamyl-L-cysteine (R00894, EC 6.3.2.2). Catalysed by glutamate---cysteine ligase: egtA (DKG71_37435).
* Pyruvate <=> Phosphoenolpyruvate. ATP + Pyruvate <=> ADP + Phosphoenolpyruvate (R00200, EC 2.7.1.40). Catalysed by pyruvate kinase: pyk (DKG71_11675), pyk (DKG71_28600).
* Pyruvate <=> Acetyl-CoA. Pyruvate + CoA + NAD+ <=> Acetyl-CoA + CO2 + NADH + H+ (R00209, EC 1.2.1.104). Catalysed by pyruvate dehydrogenase E2 component (dihydrolipoyllysine-residue acetyltransferase): sucB (DKG71_12575).
* L-Valine <=> 3-Methyl-2-oxobutanoic acid. L-Valine + H2O + NAD+ <=> 3-Methyl-2-oxobutanoic acid + Ammonia + NADH + H+ (R01434, EC 1.4.1.23). Catalysed by valine dehydrogenase (NAD+): DKG71_19845.
* N-Acetyl-L-glutamate <=> N-Acetyl-L-glutamate 5-phosphate. ATP + N-Acetyl-L-glutamate <=> ADP + N-Acetyl-L-glutamate 5-phosphate (R02649, EC 2.7.2.8). Catalysed by acetylglutamate kinase: argB (DKG71_09290).
* L-Serine <=> O-Phospho-L-serine. O-Phospho-L-serine + H2O <=> L-Serine + Orthophosphate (R00582, EC 3.1.3.3). Catalysed by phosphoserine phosphatase: serB (DKG71_10810).
* L-Cystathionine <=> L-Homocysteine. L-Cystathionine + H2O <=> L-Homocysteine + Ammonia + Pyruvate (R01286, EC 4.4.1.13). Catalysed by cysteine-S-conjugate beta-lyase: metC (DKG71_02520).
* (S)-Malate <=> Fumarate. (S)-Malate <=> Fumarate + H2O (R01082, EC 4.2.1.2). Catalysed by fumarate hydratase, class II: aspA (DKG71_26905).
* 6-Phospho-D-gluconate <=> D-Ribulose 5-phosphate. 6-Phospho-D-gluconate + NADP+ <=> D-Ribulose 5-phosphate + CO2 + NADPH + H+ (R01528, EC 1.1.1.44). Catalysed by 6-phosphogluconate dehydrogenase: gnd (DKG71_21245).
* 6-Phospho-D-gluconate <=> D-Ribulose 5-phosphate. 6-Phospho-D-gluconate + NAD+ <=> D-Ribulose 5-phosphate + CO2 + NADH + H+ (R10221, EC 1.1.1.343). Catalysed by 6-phosphogluconate dehydrogenase: gnd.
* Starch <=> D-Glucose 1-phosphate. Starch + Orthophosphate <=> Amylose + D-Glucose 1-phosphate (R02111, EC 2.4.1.1). Catalysed by 4-alpha-glucanotransferase: malQ (DKG71_15045).
* Xanthosine 5'-phosphate <=> Xanthine. Xanthosine 5'-phosphate + Diphosphate <=> Xanthine + 5-Phospho-alpha-D-ribose 1-diphosphate (R02142, EC 2.4.2.8). Catalysed by hypoxanthine phosphoribosyltransferase: hpt (DKG71_23670).
* (S)-3-Methyl-2-oxopentanoic acid + Enzyme N6-(lipoyl)lysine <=> [Dihydrolipoyllysine-residue (2-methylpropanoyl)transferase] S-(2-methylbutanoyl)dihydrolipoyllysine + CO2 (R04225, EC 1.2.4.4). Catalysed by 2-oxoisovalerate dehydrogenase E1 component subunit alpha: pdhA (DKG71_20915), pdhA (DKG71_20980).

Name of this pathway: Biosynthesis of secondary metabolites - Streptomyces sp. NEAU-S7GS2
KEGG pathway stne01110
Class: Pathway map
